Path2Models BMID000000140582: Synthesis and degradation of ketone bodies
Organism: Acetobacterium woodii (strain ATCC 29683 / DSM 1030 / JCM 2381 / KCTC 1655)
1 reaction and 1 gene.
The model assigns no subsystems; reactions are grouped by the KEGG pathway of their KEGG reaction, so a group may be only a fragment of its pathway. Arrows are two-way because the pipeline did not curate directions.

reaction | equation | compartment | EC | gene rule | PMID
MNXR3946_i: succinyl-CoA:acetoacetate CoA-transferase | acetoacetate + succinyl-CoA(5-) <=> acetoacetyl-CoA(4-) + succinate(2-) | intracellular | 2.8.3.5 | Awo_c10980 | -